sucrose biosynthesis in an organism or community that the file does not name
Subsystem of Oxford Tomato Core Model (cropsinsilico/ODE_FBA_Photosynthesis2021), a genome-scale metabolic model of an organism or community that the file does not name. It holds 5 reactions.

reaction | equation | compartment | EC | gene rule | PMID
PHOSPHOGLUCMUT_RXN_p: PHOSPHOGLUCMUT-RXN:|Phosphoglucomutase| | GLC-1-P <=> GLC-6-P | plastid | 5.4.2.2 | - | -
PHOSPHOGLUCMUT_RXN_c: PHOSPHOGLUCMUT-RXN:|Phosphoglucomutase| | GLC-1-P <=> GLC-6-P | cytoplasm | 5.4.2.2 | - | -
GLUC1PURIDYLTRANS_RXN_c: GLUC1PURIDYLTRANS-RXN:UTP--glucose-1-phosphate uridylyltransferase | 0.85 H+ + GLC-1-P + 0.5 aUTP + 0.5 UTP <=> 0.35 aPPI + 0.65 PPi + UDP_GLUCOSE | cytoplasm | 2.7.7.9 | - | -
SUCROSE_PHOSPHATE_SYNTHASE_RXN_c: SUCROSE-PHOSPHATE-SYNTHASE-RXN:Sucrose-phosphate synthase | UDP_GLUCOSE + FRUCTOSE-6P => 0.5 H+ + SUCROSE-6P + 0.5 aUDP + 0.5 UDP | cytoplasm | 2.4.1.14 | - | -
SUCROSE_PHOSPHATASE_RXN_c: SUCROSE-PHOSPHATASE-RXN:Sucrose-phosphatase | H2O + 0.3 H+ + SUCROSE-6P => 0.7 Pi + 0.3 aPi + Sucrose | cytoplasm | 3.1.3.24 | - | -